One subsystem of Lactobacillus plantarum strain T10 (Tjmoutinho/Lactobacillus), a genome-scale metabolic model of Lactiplantibacillus plantarum: 12 reactions and 18 genes.
The model file names no subsystems; reactions are grouped by the subsystem or pathway that their identifiers have in BiGG, VMH, KEGG or MetaCyc, so a group may be only a fragment of its pathway.

- NAD + Xylitol <-> NADH + H+ + D-Lyxulose in the cytosol. Xylitol:NAD+ 2-oxidoreductase (D-xylulose-forming) (EC 1.1.1.9), encoded by 1590_._327_._peg_._102.
- Xylose <-> D-Lyxulose in the cytosol. D-xylose aldose-ketose-isomerase (EC 5.3.1.5), encoded by 1590_._327_._peg_._728.
- ATP + D-Ribulose <-> ADP + H+ + D-Ribulose5-phosphate in the cytosol. ATP:D-ribulose 5-phosphotransferase (EC 2.7.1.16, 2.7.1.47), encoded by 1590_._327_._peg_._650 or 1590_._327_._peg_._1734.
- UTP + Glucose-1-phosphate <-> PPi + UDP-glucose in the cytosol. UTP:alpha-D-glucose-1-phosphate uridylyltransferase (EC 2.7.7.9), encoded by 1590_._327_._peg_._1038.
- H2O + Digalacturonate <-> 2 D-Galacturonate in the cytosol. rxn05122 (EC 3.2.1.67), encoded by 1590_._327_._peg_._609.
- ATP + L-Lyxulose <-> ADP + H+ + L-Xylulose 1-phosphate in the cytosol. ATP:L-xylulose 1-phosphotransferase (EC 2.7.1.5), encoded by 1590_._327_._peg_._625.
- L-Xylulose 1-phosphate <-> Glycerone-phosphate + Glycolaldehyde in the cytosol. L-xylulose 1-phosphate glycolaldehyde-lyase (glycerone-phosphate-forming) (EC 4.1.2.19), encoded by 1590_._327_._peg_._655 or 1590_._327_._peg_._852.
- NADP + L-Lyxitol <-> NADPH + H+ + L-Arabinose in the cytosol. L-Arabitol:NADP+ 1-oxidoreductase (EC 1.1.1.21), encoded by 1590_._327_._peg_._1755 or 1590_._327_._peg_._2178 or 1590_._327_._peg_._2302.
- L-Arabinose <-> L-Ribulose in the cytosol. L-Arabinose aldose-ketose-isomerase (EC 5.3.1.4), encoded by 1590_._327_._peg_._652 or 1590_._327_._peg_._1717.
- ATP + L-Ribulose <-> ADP + H+ + L-ribulose-5-phosphate in the cytosol. ATP:L-ribulose 5-phosphotransferase (EC 2.7.1.16), encoded by 1590_._327_._peg_._650.
- L-ribulose-5-phosphate <-> D-Xylulose5-phosphate in the cytosol. L-ribulose-5-phosphate 4-epimerase (EC 5.1.3.4), encoded by 1590_._327_._peg_._651.
- L-ribulose-5-phosphate <-> L-Xylulose 5-phosphate in the cytosol. L-ribulose-5-phosphate 3-epimerase (EC 5.-.-.-, 5.1.3.1, 5.1.3.22), encoded by 1590_._327_._peg_._177 or 1590_._327_._peg_._711 or 1590_._327_._peg_._974.

Genes: 1590_._327_._peg_._102, 1590_._327_._peg_._651, 1590_._327_._peg_._650, 1590_._327_._peg_._1734, 1590_._327_._peg_._652, 1590_._327_._peg_._1717, 1590_._327_._peg_._728, 1590_._327_._peg_._1038, 1590_._327_._peg_._609, 1590_._327_._peg_._625, 1590_._327_._peg_._177, 1590_._327_._peg_._711, 1590_._327_._peg_._974, 1590_._327_._peg_._1755, 1590_._327_._peg_._2178, 1590_._327_._peg_._2302, 1590_._327_._peg_._655, 1590_._327_._peg_._852

Subsystem: Pentose and glucuronate interconversions